# Biosynthesis of various antibiotics - Treponema sp. OMZ 803
KEGG pathway trp00998
Organism: Treponema sp. OMZ 803 (Prokaryotes > Bacteria > Spirochaetota > Treponema)
The steps and any description are KEGG's general ones. This genome's genes are matched to them by orthology.
Only part of this genome's gene assignments is listed here.
Class: Metabolism > Biosynthesis of other secondary metabolites

Reactions
  Anthraniloyl-CoA => 2-Methylquinolin-4-ol. Anthraniloyl-CoA + 2 Malonyl-CoA <=> 2-Methylquinolin-4-ol + 3 CO2 + 3 CoA (R12049, EC 2.3.1.-). Catalysed by acyl carrier protein: acpP (ABH09_04900).
